Staphylococcus_aureus_subsp._aureus_N315_SEED_model (yw595/SEED): Transport
Organism: Staphylococcus aureus subsp. aureus N315
82 reactions and 65 genes.
The model file names no subsystems; reactions are grouped by the subsystem or pathway that their identifiers have in BiGG, VMH, KEGG or MetaCyc, so a group may be only a fragment of its pathway.

reaction | equation | compartment | EC | gene rule | PMID
rxn05485: N-Acetyl-D-glucosamine transport via PEP:Pyr PTS | Phosphoenolpyruvate [cytosol] + N-Acetyl-D-glucosamine [extracellular] <-> Pyruvate [cytosol] + N-Acetyl-D-glucosamine 6-phosphate [cytosol] | several | - | peg.1598 | -
rxn05560: D-fructose transport via PEP:Pyr PTS | Phosphoenolpyruvate [cytosol] + D-Fructose [extracellular] <-> Pyruvate [cytosol] + D-fructose-1-phosphate [cytosol] | several | - | peg.671 | -
rxn05567: Galactitol transport via PEP:Pyr PTS | Phosphoenolpyruvate [cytosol] + Dulcose [extracellular] <-> Pyruvate [cytosol] + Galactitol 1-phosphate [cytosol] | several | - | peg.242andpeg.243andpeg.244 | -
rxn05226: Glucose-phosphotransferase (PTS) system | D-Glucose [extracellular] + Phosphoenolpyruvate [cytosol] <-> Pyruvate [cytosol] + D-glucose-6-phosphate [cytosol] | several | - | peg.187andpeg.1298and(peg.2411orpeg.239) | -
rxn10865: Lactose transport via PEP:Pyr PTS | Phosphoenolpyruvate [cytosol] + LACT [extracellular] <-> Pyruvate [cytosol] + Lactose-6-phosphate [cytosol] | several | - | peg.2065andpeg.2066 | -
rxn05610: D-mannose transport via PEP:Pyr PTS | Phosphoenolpyruvate [cytosol] + D-Mannose [extracellular] <-> Pyruvate [cytosol] + D-mannose-6-phosphate [cytosol] | several | - | peg.2521 | -
rxn05617: mannitol transport via PEP:Pyr PTS | Phosphoenolpyruvate [cytosol] + D-Mannitol [extracellular] <-> Pyruvate [cytosol] + D-mannitol-1-phosphate [cytosol] | several | - | peg.2034andpeg.2032 | -
rxn05487: N-acetylneuraminate proton symport | H+ [extracellular] + Neu5Ac [extracellular] <-> H+ [cytosol] + Neu5Ac [cytosol] | several | - | peg.545 | -
rxn05318: ADNt2r | H+ [extracellular] + Adenosine [extracellular] <-> H+ [cytosol] + Adenosine [cytosol] | several | - | unknown gene | -
rxn09699: alpha-ketoglutarate/malate transporter | 2-Oxoglutarate [cytosol] + L-Malate [extracellular] <-> 2-Oxoglutarate [extracellular] + L-Malate [cytosol] | several | - | peg.2574 | -
rxn10170: L-alanine transport via ABC system | H2O [cytosol] + ATP [cytosol] + L-Alanine [extracellular] -> ADP [cytosol] + Phosphate [cytosol] + L-Alanine [cytosol] + H+ [cytosol] | several | 3.6.3.22 | peg.1569andpeg.2311andpeg.2311 | -
rxn05496: L-alanine transport in via proton symport | L-Alanine [extracellular] + H+ [extracellular] <-> L-Alanine [cytosol] + H+ [cytosol] | several | - | peg.1231orpeg.2644 | -
rxn05152: L-Aspartate-ABC transport | H2O [cytosol] + ATP [cytosol] + L-Aspartate [extracellular] -> ADP [cytosol] + Phosphate [cytosol] + L-Aspartate [cytosol] + H+ [cytosol] | several | 3.6.3.21 | unknown gene | -
rxn09693: Biotin uptake | H+ [extracellular] + BIOT [extracellular] <-> H+ [cytosol] + BIOT [cytosol] | several | - | unknown gene | -
rxn05159: Choline-ABC transport | H2O [cytosol] + ATP [cytosol] + Choline [extracellular] -> ADP [cytosol] + Phosphate [cytosol] + H+ [cytosol] + Choline [cytosol] | several | - | (peg.2322andpeg.2321andpeg.2320andpeg.2319)or(peg.694andpeg.693) | -
rxn09692: choline transport via proton symport | H+ [extracellular] + Choline [extracellular] -> H+ [cytosol] + Choline [cytosol] | several | - | peg.2495 | -
rxn10855: citrate-Mg transport in via proton symport | H+ [extracellular] + Citrate-Mg [extracellular] -> H+ [cytosol] + Citrate-Mg [cytosol] | several | - | peg.2498 | -
rxn05467: CO2 transport via diffusion | CO2 [extracellular] <-> CO2 [cytosol] | several | - | unknown gene | -
rxn05180: Carnitine-ABC transport | H2O [cytosol] + ATP [cytosol] + Carnitine [extracellular] -> ADP [cytosol] + Phosphate [cytosol] + H+ [cytosol] + Carnitine [cytosol] | several | - | (peg.2322andpeg.2321andpeg.2320andpeg.2319)or(peg.694andpeg.693) | -
rxn05527: cytosine transport in via proton symport | H+ [extracellular] + Cytosine [extracellular] <-> H+ [cytosol] + Cytosine [cytosol] | several | - | unknown gene | -
rxn05237: Cysteine uptake | H2O [cytosol] + ATP [cytosol] + L-Cysteine [extracellular] -> ADP [cytosol] + Phosphate [cytosol] + H+ [cytosol] + L-Cysteine [cytosol] | several | 3.6.3.21 | unknown gene | -
rxn10112: cytochrome oxidase bd (ubiquinol-8: 2 protons) | 0.5 O2 [cytosol] + 2 H+ [cytosol] + Ubiquinol-8 [cytosol] -> H2O [cytosol] + 2 H+ [extracellular] + Ubiquinone-8 [cytosol] | several | - | peg.966andpeg.967andpeg.941andpeg.940andpeg.939andpeg.938 | -
rxn05166: Cobalt-ABC transport | H2O [cytosol] + ATP [cytosol] + Co2+ [extracellular] -> ADP [cytosol] + Phosphate [cytosol] + H+ [cytosol] + Co2+ [cytosol] | several | - | (peg.956andpeg.955)or(peg.2096andpeg.2097andpeg.2095)or(peg.2671andpeg.2563) | -
rxn05528: Copper export via ATPase | H2O [cytosol] + ATP [cytosol] + Cu2+ [cytosol] -> ADP [cytosol] + Phosphate [cytosol] + Cu2+ [extracellular] + H+ [cytosol] | several | 3.6.3.-, 3.6.3.4, 3.A.3.-.- | peg.2430 | -
rxn10171: D-lactate transport via proton symport | H+ [extracellular] + D-Lactate [extracellular] <-> H+ [cytosol] + D-Lactate [cytosol] | several | - | unknown gene | -
rxn05494: D-alanine transport in via proton symport | H+ [extracellular] + D-Alanine [extracellular] <-> H+ [cytosol] + D-Alanine [cytosol] | several | 2.A.3.1.- | peg.1231orpeg.2644 | -
rxn09683: ethanol reversible transport | Ethanol [extracellular] <-> Ethanol [cytosol] | several | - | unknown gene | -
rxn05555: iron (II) transport via ABC system | H2O [cytosol] + ATP [cytosol] + Fe2+ [extracellular] -> ADP [cytosol] + Phosphate [cytosol] + H+ [cytosol] + Fe2+ [cytosol] | several | - | peg.2423orpeg.2456 | -
rxn05571: D-gluconate transport via proton symport | H+ [extracellular] + GLCN [extracellular] <-> H+ [cytosol] + GLCN [cytosol] | several | - | peg.2378 | -
rxn05146: L-Glutamate-ABC transport | H2O [cytosol] + ATP [cytosol] + L-Glutamate [extracellular] -> ADP [cytosol] + Phosphate [cytosol] + L-Glutamate [cytosol] + H+ [cytosol] | several | 3.6.3.21 | peg.1726andpeg.2672 | -
rxn05297: GLUt2 | L-Glutamate [extracellular] + H+ [extracellular] <-> L-Glutamate [cytosol] + H+ [cytosol] | several | - | (peg.2257) or ((peg.2257orpeg.2220)) | -
rxn10164: Glyceraldehyde facilitated diffusion | D-Glyceraldehyde [extracellular] <-> D-Glyceraldehyde [cytosol] | several | - | peg.1177 | -
rxn05181: Betaine-ABC transport | H2O [cytosol] + ATP [cytosol] + BET [extracellular] -> ADP [cytosol] + Phosphate [cytosol] + H+ [cytosol] + BET [cytosol] | several | 3.A.1.12.- | (peg.2322andpeg.2321andpeg.2320andpeg.2319)or(peg.694andpeg.693) | -
rxn05579: betaine (glycine betaine) transport in/out via proton symport | H+ [extracellular] + BET [extracellular] <-> H+ [cytosol] + BET [cytosol] | several | 2.A.1.6.- | peg.2060orpeg.1224 | -
rxn05158: sn-Glycerol ABC transport | H2O [cytosol] + ATP [cytosol] + Glycerol-3-phosphate [extracellular] -> ADP [cytosol] + Phosphate [cytosol] + H+ [cytosol] + Glycerol-3-phosphate [cytosol] | several | 3.6.3.20, 7.6.2.j | peg.212andpeg.213andpeg.214andpeg.211 | -
rxn10165: Glycerol-3-phosphate : phosphate antiporter | Phosphate [cytosol] + Glycerol-3-phosphate [extracellular] <-> Phosphate [extracellular] + Glycerol-3-phosphate [cytosol] | several | - | peg.332 | -
rxn10862: glycine transport via ABC system | H2O [cytosol] + ATP [cytosol] + Glycine [extracellular] -> ADP [cytosol] + Phosphate [cytosol] + Glycine [cytosol] + H+ [cytosol] | several | 3.6.3.21 | peg.1569andpeg.2311andpeg.2311 | -
rxn05203: Guanine ion-coupled transport | H+ [extracellular] + Guanine [extracellular] <-> H+ [cytosol] + Guanine [cytosol] | several | - | unknown gene | -
rxn05319: H2Ot5 | H2O [cytosol] -> H2O [extracellular] | several | - | unknown gene | -
rxn10162: Hexadecanoate transport via proton symport | H+ [extracellular] + Palmitate [extracellular] <-> H+ [cytosol] + Palmitate [cytosol] | several | - | unknown gene | -
rxn05148: Heme-ABC transport | H2O [cytosol] + ATP [cytosol] + Heme [extracellular] -> ADP [cytosol] + Phosphate [cytosol] + Heme [cytosol] + H+ [cytosol] | several | - | unknown gene | -
rxn05164: L-Histidine-ABC transport | H2O [cytosol] + ATP [cytosol] + L-Histidine [extracellular] -> ADP [cytosol] + Phosphate [cytosol] + H+ [cytosol] + L-Histidine [cytosol] | several | 3.6.3.21 | unknown gene | -
rxn05179: L-Isoleucine-ABC transport | H2O [cytosol] + ATP [cytosol] + L-Isoleucine [extracellular] -> ADP [cytosol] + Phosphate [cytosol] + H+ [cytosol] + L-Isoleucine [cytosol] | several | 3.6.3.22 | unknown gene | -
rxn05244: Branched chain amino acid:H+ symporter (Isoleucine) | H+ [extracellular] + L-Isoleucine [extracellular] <-> H+ [cytosol] + L-Isoleucine [cytosol] | several | - | peg.184orpeg.1282 | -
rxn10168: Potassium ABC transporter | H2O [cytosol] + ATP [cytosol] + K+ [extracellular] -> ADP [cytosol] + Phosphate [cytosol] + H+ [cytosol] + K+ [cytosol] | several | 3.6.3.10, 3.6.3.12, 7.2.2.d | (peg.1947orpeg.70)and(peg.1946orpeg.71)and(peg.1945orpeg.72) | -
rxn05595: potassium irreversible transport via proton symporter | H+ [extracellular] + K+ [extracellular] -> H+ [cytosol] + K+ [cytosol] | several | 2.A.37.-.- | peg.968 | -
rxn05602: L-lactate reversible transport via proton symport | H+ [extracellular] + L-Lactate [extracellular] <-> H+ [cytosol] + L-Lactate [cytosol] | several | - | peg.2241orpeg.108 | -
rxn05161: L-Leucine-ABC transport | H2O [cytosol] + ATP [cytosol] + L-Leucine [extracellular] -> ADP [cytosol] + Phosphate [cytosol] + H+ [cytosol] + L-Leucine [cytosol] | several | 3.6.3.22 | unknown gene | -
rxn05243: Branched chain amino acid:H+ symporter (Leucine) | H+ [extracellular] + L-Leucine [extracellular] <-> H+ [cytosol] + L-Leucine [cytosol] | several | - | peg.184orpeg.1282 | -
rxn05151: L-Lysine-ABC transport | H2O [cytosol] + ATP [cytosol] + L-Lysine [extracellular] -> ADP [cytosol] + Phosphate [cytosol] + L-Lysine [cytosol] + H+ [cytosol] | several | 3.6.3.21 | peg.1209orpeg.1555 | -
rxn09674: L-lysine reversible transport via proton symport | L-Lysine [extracellular] + H+ [extracellular] -> L-Lysine [cytosol] + H+ [cytosol] | several | - | peg.1209orpeg.1555 | -
rxn05170: Maltose-ABC transport | H2O [cytosol] + ATP [cytosol] + Maltose [extracellular] -> ADP [cytosol] + Phosphate [cytosol] + H+ [cytosol] + Maltose [cytosol] | several | 3.6.3.18, 3.6.3.19, 3.A.1.1.- | peg.212andpeg.213andpeg.214andpeg.211 | -
rxn05219: L-Methionine ABC transport | H2O [cytosol] + ATP [cytosol] + L-Methionine [extracellular] -> ADP [cytosol] + Phosphate [cytosol] + L-Methionine [cytosol] + H+ [cytosol] | several | 3.6.3.22 | unknown gene | -
rxn10571: magnesium transport via ABC system | H2O [cytosol] + ATP [cytosol] + Mg_Mg [extracellular] -> ADP [cytosol] + Phosphate [cytosol] + H+ [cytosol] + Mg_Mg [cytosol] | several | 3.6.3.2, 7.2.2.m | peg.2251 | -
rxn05149: Manganese-ABC transport | H2O [cytosol] + ATP [cytosol] + Mn2+ [extracellular] -> ADP [cytosol] + Phosphate [cytosol] + Mn2+ [cytosol] + H+ [cytosol] | several | 3.6.3.35, 3.A.1.15.-, 7.2.2.c | peg.2279or(peg.602andpeg.604andpeg.603)or(peg.1431andpeg.1430) | -
rxn05618: manganese transport in via proton symport | Mn2+ [extracellular] + H+ [extracellular] -> Mn2+ [cytosol] + H+ [cytosol] | several | 2.A.55.-.- | peg.985 | -
rxn05310: NACUP | Niacin [extracellular] <-> Niacin [cytosol] | several | - | unknown gene | -
rxn10122: NADH dehydrogenase (ubiquinone-8 & 3.5 protons) | NADH [cytosol] + 4.5 H+ [cytosol] + Ubiquinone-8 [cytosol] <-> NAD [cytosol] + 3.5 H+ [extracellular] + Ubiquinol-8 [cytosol] | several | 1.6.5.3 | peg.424andpeg.593andpeg.821andpeg.824andpeg.835andpeg.1649 | -
rxn10124: NADH dehydrogenase (demethylmenaquinone-8 & 2.8 protons) | NADH [cytosol] + 3.8 H+ [cytosol] + 2-Demethylmenaquinone 8 [cytosol] <-> NAD [cytosol] + 2.8 H+ [extracellular] + 2-Demethylmenaquinol 8 [cytosol] | several | 1.6.5.3 | peg.424andpeg.593andpeg.821andpeg.824andpeg.835andpeg.1649 | -
rxn10867: Nicotinamide acid uptake | Nicotinamide [extracellular] <-> Nicotinamide [cytosol] | several | - | unknown gene | -
rxn10868: ammonium transport out via K+ antiport | NH3 [extracellular] + K+ [cytosol] <-> NH3 [cytosol] + K+ [extracellular] | several | - | peg.1913 | -
rxn05174: Nickel-ABC transport | H2O [cytosol] + ATP [cytosol] + Ni2+ [extracellular] -> ADP [cytosol] + Phosphate [cytosol] + H+ [cytosol] + Ni2+ [cytosol] | several | 3.6.3.24, 7.2.2.i | peg.2577or(peg.233andpeg.234andpeg.235) | -
rxn05625: nitrite transport in via proton symport | H+ [extracellular] + Nitrite [extracellular] <-> H+ [cytosol] + Nitrite [cytosol] | several | - | peg.300 | -
rxn10120: Nitrate reductase (Ubiquinol-8) | 2 H+ [cytosol] + Nitrate [cytosol] + Ubiquinol-8 [cytosol] <-> H2O [cytosol] + 2 H+ [extracellular] + Nitrite [cytosol] + Ubiquinone-8 [cytosol] | several | 1.7.99.4 | peg.2270andpeg.2269andpeg.2268andpeg.2267 | -
rxn10121: Nitrate reductase (Menaquinol-8) | 2 H+ [cytosol] + Nitrate [cytosol] + Menaquinol 8 [cytosol] <-> H2O [cytosol] + 2 H+ [extracellular] + Nitrite [cytosol] + Menaquinone 8 [cytosol] | several | - | peg.2270andpeg.2269andpeg.2268andpeg.2267 | -
rxn10123: NADH dehydrogenase (menaquinone-8 & 2 protons) | NADH [cytosol] + 3 H+ [cytosol] + Menaquinone 8 [cytosol] <-> NAD [cytosol] + 2 H+ [extracellular] + Menaquinol 8 [cytosol] | several | 1.6.5.3 | peg.424andpeg.593andpeg.821andpeg.824andpeg.835andpeg.1649 | -
rxn05468: O2 transport via diffusion | O2 [extracellular] <-> O2 [cytosol] | several | - | unknown gene | -
rxn05306: PHEt6 | L-Phenylalanine [extracellular] + H+ [extracellular] <-> L-Phenylalanine [cytosol] + H+ [cytosol] | several | 2.A.3.1.- | unknown gene | -
rxn05145: Orthophosphate-ABC transport | H2O [cytosol] + ATP [cytosol] + Phosphate [extracellular] <-> ADP [cytosol] + 2 Phosphate [cytosol] + H+ [cytosol] | several | 3.6.3.27, 3.A.1.7.-, 7.3.2.1 | peg.1264andpeg.1262andpeg.1263andpeg.1261 | -
rxn05165: L-Proline-ABC transport | H2O [cytosol] + ATP [cytosol] + L-Proline [extracellular] -> ADP [cytosol] + Phosphate [cytosol] + H+ [cytosol] + L-Proline [cytosol] | several | 3.6.3.22 | (peg.2322andpeg.2321andpeg.2320andpeg.2319)or(peg.694andpeg.693) | -
rxn05221: Na+:proline symport | L-Proline [extracellular] + Na+_Na [extracellular] <-> L-Proline [cytosol] + Na+_Na [cytosol] | several | - | peg.1771 | -
rxn10857: cytidine transport in via sodium symport | Cytidine [extracellular] + Na+_Na [extracellular] <-> Cytidine [cytosol] + Na+_Na [cytosol] | several | - | peg.309orpeg.492orpeg.616 | -
rxn05209: Proton sodium antiport | H+ [cytosol] + Na+_Na [extracellular] <-> H+ [extracellular] + Na+_Na [cytosol] | several | - | ((peg.835and(peg.834orpeg.594)and(peg.833orpeg.595)and(peg.832orpeg.596)and(peg.831orpeg.597)and(peg.830orpeg.598)and(peg.829orpeg.599))) or ((peg.2201orpeg.2176)) | -
rxn10179: sodium proton antiporter (H:NA is 1.5) | 3 H+ [extracellular] + 2 Na+_Na [cytosol] <-> 3 H+ [cytosol] + 2 Na+_Na [extracellular] | several | - | peg.2313orpeg.826orpeg.600 | -
rxn10178: sodium proton antiporter (H:NA is 2) | 2 H+ [extracellular] + Na+_Na [cytosol] <-> 2 H+ [cytosol] + Na+_Na [extracellular] | several | - | peg.2313orpeg.826orpeg.600 | -
rxn05313: PIt8 | Phosphate [extracellular] + 3 Na+_Na [extracellular] <-> Phosphate [cytosol] + 3 Na+_Na [cytosol] | several | 2.A.58.-.- | peg.102 | -
rxn05160: D-Ribose ABC transport | H2O [cytosol] + ATP [cytosol] + D-Ribose [extracellular] -> ADP [cytosol] + Phosphate [cytosol] + H+ [cytosol] + D-Ribose [cytosol] | several | 3.6.3.17 | peg.266andpeg.267 | -
rxn10131: arginine/ornithine antiporter | L-Arginine [extracellular] + Ornithine [cytosol] <-> L-Arginine [cytosol] + Ornithine [extracellular] | several | - | peg.2513 | -
rxn05156: L-Ornithine-ABC transport | H2O [cytosol] + ATP [cytosol] + Ornithine [extracellular] -> ADP [cytosol] + Phosphate [cytosol] + Ornithine [cytosol] + H+ [cytosol] | several | 3.6.3.21 | peg.2285andpeg.2286andpeg.2287 | -
rxn10182: putrescine/ornithine antiporter | Ornithine [cytosol] + Putrescine [extracellular] <-> Ornithine [extracellular] + Putrescine [cytosol] | several | - | peg.1313 | -
rxn05559: formate transport in via proton symport | Formate [extracellular] + H+ [extracellular] <-> Formate [cytosol] + H+ [cytosol] | several | - | peg.300 | -
rxn10860: formate transport out via proton antiport | Formate [cytosol] + H+ [extracellular] -> Formate [extracellular] + H+ [cytosol] | several | - | peg.300 | -

Genes: peg.1598, peg.545, peg.2574, peg.1569andpeg.2311andpeg.2311, peg.1231orpeg.2644, peg.2513, peg.2322andpeg.2321andpeg.2320andpeg.2319, peg.694andpeg.693, peg.2495, peg.2498, peg.966andpeg.967andpeg.941andpeg.940andpeg.939andpeg.938, peg.309orpeg.492orpeg.616, peg.956andpeg.955, peg.2096andpeg.2097andpeg.2095, peg.2671andpeg.2563, peg.2430, peg.2423orpeg.2456, peg.300, peg.671, peg.242andpeg.243andpeg.244, peg.2378, peg.187andpeg.1298and, peg.2411orpeg.239, peg.1726andpeg.2672, peg.2257, peg.2257orpeg.2220, peg.1177, peg.2060orpeg.1224, peg.212andpeg.213andpeg.214andpeg.211, peg.332, peg.184orpeg.1282, peg.1947orpeg.70, peg.1946orpeg.71, peg.1945orpeg.72, peg.968, peg.2241orpeg.108, peg.2065andpeg.2066, peg.1209orpeg.1555, peg.2521, peg.2251, peg.2034andpeg.2032, peg.2279or, peg.602andpeg.604andpeg.603, peg.1431andpeg.1430, peg.985, peg.424andpeg.593andpeg.821andpeg.824andpeg.835andpeg.1649, peg.835and, peg.834orpeg.594, peg.833orpeg.595, peg.832orpeg.596, peg.831orpeg.597, peg.830orpeg.598, peg.829orpeg.599, peg.2201orpeg.2176, peg.2313orpeg.826orpeg.600, peg.1913, peg.2577or, peg.233andpeg.234andpeg.235, peg.2270andpeg.2269andpeg.2268andpeg.2267, peg.2285andpeg.2286andpeg.2287, peg.1264andpeg.1262andpeg.1263andpeg.1261, peg.102, peg.1771, peg.1313, peg.266andpeg.267